Pseudomonas_fluorescens_SBW25_SEED_model (auz107/DS_Lab): Valine, leucine and isoleucine degradation
Organism: Pseudomonas fluorescens
23 reactions and 28 genes.
The model file names no subsystems; reactions are grouped by the subsystem or pathway that their identifiers have in BiGG, VMH, KEGG or MetaCyc, so a group may be only a fragment of its pathway.

1. (S)-3-Hydroxyisobutyryl-CoA hydro-lyase, EC 4.2.1.17
   Methacrylyl-CoA + H2O <-> (S)-3-Hydroxyisobutyryl-CoA  (cytosol_0)
   Genes: kb|g.392.peg.2297 or (kb|g.392.peg.4227 or kb|g.392.peg.1115 or kb|g.392.peg.423 or kb|g.392.peg.1238 or kb|g.392.peg.1195 or kb|g.392.peg.140)

2. (S)-3-Hydroxyisobutyryl-CoA hydrolase, EC 3.1.2.4
   H2O + (S)-3-Hydroxyisobutyryl-CoA -> H+ + 3-Hydroxyisobutyrate + CoA  (cytosol_0)
   Genes: kb|g.392.peg.2227

3. (2S,3S)-3-hydroxy-2-methylbutanoyl-CoA:NAD+ oxidoreductase, EC 1.1.1.35
   2-methyl-3-hydroxy-butyryl-CoA + NAD <-> H+ + 2-Methylacetoacetyl-CoA + NADH  (cytosol_0)
   Genes: (kb|g.392.peg.5337 or kb|g.392.peg.4849 or kb|g.392.peg.423) and kb|g.392.peg.4849

4. Propanoyl-CoA:acetyl-CoA C-acyltransferase, EC 2.3.1.16
   Propionyl-CoA + Acetyl-CoA <-> 2-Methylacetoacetyl-CoA + CoA  (cytosol_0)
   Genes: kb|g.392.peg.6084 or kb|g.392.peg.83 or kb|g.392.peg.4523 or kb|g.392.peg.2890 or kb|g.392.peg.3602 or kb|g.392.peg.2769 or kb|g.392.peg.2554

5. L-Leucine:2-oxoglutarate aminotransferase, EC 2.6.1.6
   2-Oxoglutarate + L-Leucine <-> 4MOP + L-Glutamate  (cytosol_0)
   Genes: kb|g.392.peg.3265

6. L-Isoleucine:2-oxoglutarate aminotransferase, EC 2.6.1.42
   2-Oxoglutarate + L-Isoleucine <-> 3MOP + L-Glutamate  (cytosol_0)
   Genes: kb|g.392.peg.3265

7. L-Valine:2-oxoglutarate aminotransferase, EC 2.6.1.6
   2-Oxoglutarate + L-Valine <-> 3-Methyl-2-oxobutanoate + L-Glutamate  (cytosol_0)
   Genes: kb|g.392.peg.3265

8. rxn07430, EC 1.2.4.4
   H+ + 3-Methyl-2-oxobutanoate + TPP -> 2-Methyl-1-hydroxypropyl-TPP + CO2  (cytosol_0)
   Genes: kb|g.392.peg.3848 and kb|g.392.peg.3015

9. rxn07431, EC 1.2.4.4
   2-Methyl-1-hydroxypropyl-TPP + Lipoamide <-> S-(2-Methylpropionyl)-dihydrolipoamide + TPP  (cytosol_0)
   Genes: kb|g.392.peg.3848 and kb|g.392.peg.3015

10. rxn07435, EC 1.2.4.4
   Lipoamide + 2-Methyl-1-hydroxybutyl-TPP <-> S-(2-Methylbutanoyl)-dihydrolipoamide-E + TPP  (cytosol_0)
   Genes: kb|g.392.peg.3848 and kb|g.392.peg.3015

11. rxn07434, EC 1.2.4.4
   3MOP + H+ + TPP -> CO2 + 2-Methyl-1-hydroxybutyl-TPP  (cytosol_0)
   Genes: kb|g.392.peg.3848 and kb|g.392.peg.3015

12. rxn07432, EC 1.2.4.4
   H+ + 4MOP + TPP -> 3-Methyl-1-hydroxybutyl-TPP + CO2  (cytosol_0)
   Genes: kb|g.392.peg.3848 and kb|g.392.peg.3015

13. rxn07433, EC 1.2.4.4
   3-Methyl-1-hydroxybutyl-TPP + Lipoamide <-> S-(3-Methylbutanoyl)-dihydrolipoamide-E + TPP  (cytosol_0)
   Genes: kb|g.392.peg.3848 and kb|g.392.peg.3015

14. 3-methylbutanoyl-CoA:enzyme N6-(dihydrolipoyl)lysine, EC 2.3.1.168
   Isovaleryl-CoA + Dihydrolipoamide <-> S-(3-Methylbutanoyl)-dihydrolipoamide-E + CoA  (cytosol_0)
   Genes: kb|g.392.peg.3569

15. (S)-2-methylbutanoyl-CoA:enzyme N6-(dihydrolipoyl)lysine, EC 2.3.1.168
   Dihydrolipoamide + 2-Methylbutyryl-CoA <-> CoA + S-(2-Methylbutanoyl)-dihydrolipoamide-E  (cytosol_0)
   Genes: kb|g.392.peg.3569

16. 2-methylpropanoyl-CoA:enzyme N6-(dihydrolipoyl)lysine, EC 2.3.1.168
   Dihydrolipoamide + Isobutyryl-CoA <-> CoA + S-(2-Methylpropionyl)-dihydrolipoamide  (cytosol_0)
   Genes: kb|g.392.peg.3569

17. L-Valine:NAD+ oxidoreductase(deaminating), EC 1.4.1.9
   H2O + NAD + L-Valine <-> H+ + 3-Methyl-2-oxobutanoate + NH3 + NADH  (cytosol_0)
   Genes: kb|g.392.peg.314

18. L-leucine:NAD+ oxidoreductase(deaminating), EC 1.4.1.9
   H2O + NAD + L-Leucine <-> H+ + NH3 + NADH + 4MOP  (cytosol_0)
   Genes: kb|g.392.peg.314

19. 3-Methylbutanoyl-CoA:(acceptor) 2,3-oxidoreductase, EC 1.3.99.3
   Dimethylacryloyl-CoA + FADH2 -> Isovaleryl-CoA + FAD  (cytosol_0)
   Genes: kb|g.392.peg.3807

20. (S)-3-Hydroxy-3-methylglutaryl-CoA hydro-lyase, EC 4.2.1.18
   HMG-CoA <-> 3-Methylglutaconyl-CoA + H2O  (cytosol_0)
   Genes: kb|g.392.peg.3055

21. 3-Methylcrotonoyl-CoA:carbon-dioxide ligase (ADP-forming), EC 6.4.1.4
   ATP + Dimethylacryloyl-CoA + H2CO3 <-> H+ + 3-Methylglutaconyl-CoA + Phosphate + ADP  (cytosol_0)
   Genes: kb|g.392.peg.3151 or (kb|g.392.peg.3897 and unknown gene)

22. L-Alanine:3-oxopropanoate aminotransferase, EC 2.6.1.18
   3-Oxo-2-methylpropanoate + L-Alanine <-> L-3-Amino-isobutyrate + Pyruvate  (cytosol_0)
   Genes: kb|g.392.peg.5091 or kb|g.392.peg.6245

23. (2S,3S)-3-Hydroxy-2-methylbutanoyl-CoA hydro-liase, EC 4.2.1.17
   2-methyl-3-hydroxy-butyryl-CoA <-> H2O + Tiglyl-CoA  (cytosol_0)
   Genes: (kb|g.392.peg.4227 or kb|g.392.peg.1115 or kb|g.392.peg.423 or kb|g.392.peg.1238 or kb|g.392.peg.1195 or kb|g.392.peg.140) or kb|g.392.peg.4849

Genes: kb|g.392.peg.2297, kb|g.392.peg.4227, kb|g.392.peg.1115, kb|g.392.peg.423, kb|g.392.peg.1238, kb|g.392.peg.1195, kb|g.392.peg.140, kb|g.392.peg.5337, kb|g.392.peg.4849, kb|g.392.peg.3265, kb|g.392.peg.3807, kb|g.392.peg.3848, kb|g.392.peg.3015, kb|g.392.peg.3569, kb|g.392.peg.3055, kb|g.392.peg.6084, kb|g.392.peg.83, kb|g.392.peg.4523, kb|g.392.peg.2890, kb|g.392.peg.3602, kb|g.392.peg.2769, kb|g.392.peg.2554, kb|g.392.peg.2227, kb|g.392.peg.314, kb|g.392.peg.3151, kb|g.392.peg.3897, kb|g.392.peg.5091, kb|g.392.peg.6245